One subsystem of Lactobacillus brevis strain BDGP6 (Tjmoutinho/Lactobacillus), a genome-scale metabolic model of Levilactobacillus brevis: 6 reactions and 1 gene.
The model file names no subsystems; reactions are grouped by the subsystem or pathway that their identifiers have in BiGG, VMH, KEGG or MetaCyc, so a group may be only a fragment of its pathway.

1. hydroxycinnamoyl-CoA:anthocyanidin 3,5-diglucoside 5-O-glucoside-6'''-O-hydroxycinnamoyltransferase, EC 2.3.1.153
   4-Coumaroyl-CoA + Pelargonin <=> CoA + Pelargonidin 3-O-beta-D-glucoside 5-O-(6-coumaroyl-beta-D-glucoside)  (cytosol)
   Genes: 1580_._171_._peg_._1257

2. hydroxycinnamoyl-CoA:anthocyanidin 3,5-diglucoside 5-O-glucoside-6'''-O-hydroxycinnamoyltransferase, EC 2.3.1.153
   Caffeoyl-CoA + Cyanin <=> CoA + Cyanidin 3-glucoside 5-caffeoylglucoside  (cytosol)
   Genes: 1580_._171_._peg_._1257

3. hydroxycinnamoyl-CoA:anthocyanidin 3,5-diglucoside 5-O-glucoside-6'''-O-hydroxycinnamoyltransferase, EC 2.3.1.153
   Caffeoyl-CoA + Delphin <=> CoA + Delphinidin 3-glucoside 5-caffoyl-glucoside  (cytosol)
   Genes: 1580_._171_._peg_._1257

4. hydroxycinnamoyl-CoA:anthocyanidin 3,5-diglucoside 5-O-glucoside-6'''-O-hydroxycinnamoyltransferase, EC 2.3.1.153
   4-Coumaroyl-CoA + Delphin <=> CoA + Delphinidin 3-O-beta-D-glucoside 5-O-(6-coumaroyl-beta-D-glucoside)  (cytosol)
   Genes: 1580_._171_._peg_._1257

5. hydroxycinnamoyl-CoA:anthocyanidin 3,5-diglucoside 5-O-glucoside-6'''-O-hydroxycinnamoyltransferase, EC 2.3.1.153
   Caffeoyl-CoA + Pelargonin <=> CoA + Pelargonidin 3-glucoside 5-caffeoylglucoside  (cytosol)
   Genes: 1580_._171_._peg_._1257

6. hydroxycinnamoyl-CoA:anthocyanidin 3,5-diglucoside 5-O-glucoside-6'''-O-hydroxycinnamoyltransferase, EC 2.3.1.153
   4-Coumaroyl-CoA + Cyanin <=> CoA + Cyanidin 3-O-beta-D-glucoside 5-O-(6-coumaroyl-beta-D-glucoside)  (cytosol)
   Genes: 1580_._171_._peg_._1257

Subsystem: Anthocyanin biosynthesis